glyphosate degradation II in Enterobacter hormaechei
Subsystem of Enterobacter-Hormaechei (paromita98/RECONSTRUCTION-OF-GENOME-SCALE-METABOLIC-MODEL), a genome-scale metabolic model of Enterobacter hormaechei. It holds 5 reactions.

1. glycine:oxygen oxidoreductase (deaminating) (rxn00269_c0), EC 1.4.3.3
   H2O + O2 + Glycine -> H2O2 + Glyoxalate + NH3  (cytosol)
   KEGG R00366; MetaNetX MNXR100352

2. D-alanine:oxygen oxidoreductase (deaminating) (rxn04092_c0), EC 1.4.3.3
   H2O + O2 + D-Alanine -> Pyruvate + H2O2 + NH3  (cytosol)
   KEGG R05861; MetaNetX MNXR97134

3. sarcosine:oxygen oxidoreductase (deaminating) (rxn04093_c0), EC 1.4.3.3, 1.4.3.19
   H2O + O2 + Sarcosine -> H2O2 + Glyoxalate + Methanamine  (cytosol)
   KEGG R05862; MetaNetX MNXR109895

4. N-ethylglycine:oxygen oxidoreductase (deaminating) (rxn04094_c0), EC 1.4.3.3, 1.4.3.19
   H2O + O2 + N-Ethylglycine -> H2O2 + Glyoxalate + Ethylamine  (cytosol)
   KEGG R05863; MetaNetX MNXR109896

5. glycine oxidase (rxn23045_c0), EC 1.4.3.3, 1.4.3.19
   O2 + Glycine -> H+ + H2O2 + Iminoglycine  (cytosol)